Metabolic pathways - Levilactobacillus acidifarinae DSM 19394
KEGG pathway lacd01100
Organism: Levilactobacillus acidifarinae DSM 19394
Genes are placed on KEGG's reference pathway by orthology. The organism may not use every step.
Only part of this genome's gene assignments is listed here.
Class: Pathway map

## UDP-GlcNAc biosynthesis, prokaryotes, Fru-6P => UDP-GlcNAc (module M00909, complete in this genome)
1. D-Fructose 6-phosphate <=> D-Glucosamine 6-phosphate. Reaction R00768.
2. D-Glucosamine 6-phosphate <=> alpha-D-Glucosamine 1-phosphate. Reaction R02060.
3. alpha-D-Glucosamine 1-phosphate <=> N-Acetyl-alpha-D-glucosamine 1-phosphate. Acetyl-CoA + alpha-D-Glucosamine 1-phosphate <=> CoA + N-Acetyl-alpha-D-glucosamine 1-phosphate (R05332, EC 2.3.1.157). Catalysed by bifunctional UDP-N-acetylglucosamine pyrophosphorylase / glucosamine-1-phosphate N-acetyltransferase: glmU (JCM15949_05420).
4. N-Acetyl-alpha-D-glucosamine 1-phosphate <=> UDP-N-acetyl-alpha-D-glucosamine. UTP + N-Acetyl-alpha-D-glucosamine 1-phosphate <=> Diphosphate + UDP-N-acetyl-alpha-D-glucosamine (R00416, EC 2.7.7.23). Catalysed by bifunctional UDP-N-acetylglucosamine pyrophosphorylase / glucosamine-1-phosphate N-acetyltransferase: glmU.

## Pentose phosphate pathway, oxidative phase, glucose-6P => ribulose-5P (module M00006, partly present)
1. beta-D-Glucose 6-phosphate <=> D-Glucono-1,5-lactone 6-phosphate. Reaction R02736 or R10907.
2. D-Glucono-1,5-lactone 6-phosphate <=> 6-Phospho-D-gluconate. Reaction R02035.
3. 6-Phospho-D-gluconate <=> D-Ribulose 5-phosphate. 6-Phospho-D-gluconate + NADP+ <=> D-Ribulose 5-phosphate + CO2 + NADPH + H+ (R01528, EC 1.1.1.44). Catalysed by 6-phosphogluconate dehydrogenase: gndA (JCM15949_25580). Alternatively: 6-Phospho-D-gluconate + NAD+ <=> D-Ribulose 5-phosphate + CO2 + NADH + H+ (R10221, EC 1.1.1.343). Catalysed by 6-phosphogluconate dehydrogenase: gndA.

## Further reactions
* Acetaldehyde <=> Acetyl-CoA. Acetaldehyde + CoA + NAD+ <=> Acetyl-CoA + NADH + H+ (R00228, EC 1.2.1.10). Catalysed by acetaldehyde dehydrogenase / alcohol dehydrogenase: adhE_1 (JCM15949_25060), adhE_2 (JCM15949_25070).
* L-Methionine <=> S-Adenosyl-L-methionine. Orthophosphate + Diphosphate + S-Adenosyl-L-methionine <=> ATP + L-Methionine + H2O (R00177, EC 2.5.1.6). Catalysed by S-adenosylmethionine synthetase: metK (JCM15949_10210).
* (R)-Mevalonate <=> (R)-5-Phosphomevalonate. ATP + (R)-Mevalonate <=> ADP + (R)-5-Phosphomevalonate (R02245, EC 2.7.1.36). Catalysed by mevalonate kinase: mvk (JCM15949_15340).
* Phosphoenolpyruvate <=> Pyruvate. ATP + Pyruvate <=> ADP + Phosphoenolpyruvate (R00200, EC 2.7.1.40). Catalysed by pyruvate kinase: pyk (JCM15949_12820).
* L-Glutamate <=> L-Glutamyl-tRNA(Glu). tRNA(Glu) + L-Glutamate + ATP <=> L-Glutamyl-tRNA(Glu) + Diphosphate + AMP (R05578, EC 6.1.1.24). Catalysed by nondiscriminating glutamyl-tRNA synthetase: gltX (JCM15949_07210).
* (2S,4S)-4-Hydroxy-2,3,4,5-tetrahydrodipicolinate <=> 2,3,4,5-Tetrahydrodipicolinate. 2,3,4,5-Tetrahydrodipicolinate + NAD+ + H2O <=> (2S,4S)-4-Hydroxy-2,3,4,5-tetrahydrodipicolinate + NADH + H+ (R04198, EC 1.17.1.8). Catalysed by 4-hydroxy-tetrahydrodipicolinate reductase: dapB (JCM15949_05880).
* (2S,4S)-4-Hydroxy-2,3,4,5-tetrahydrodipicolinate <=> 2,3,4,5-Tetrahydrodipicolinate. 2,3,4,5-Tetrahydrodipicolinate + NADP+ + H2O <=> (2S,4S)-4-Hydroxy-2,3,4,5-tetrahydrodipicolinate + NADPH + H+ (R04199, EC 1.17.1.8). Catalysed by 4-hydroxy-tetrahydrodipicolinate reductase: dapB.
* D-Xylulose <=> D-Xylulose 5-phosphate. ATP + D-Xylulose <=> ADP + D-Xylulose 5-phosphate (R01639, EC 2.7.1.17). Catalysed by xylulokinase: xylB (JCM15949_23670).
* 2-Dehydro-3-deoxy-D-arabino-heptonate 7-phosphate <=> 3-Dehydroquinate. 2-Dehydro-3-deoxy-D-arabino-heptonate 7-phosphate <=> 3-Dehydroquinate + Orthophosphate (R03083, EC 4.2.3.4). Catalysed by 3-dehydroquinate synthase: aroB (JCM15949_09830).
* (S)-Dihydroorotate <=> Orotate. (S)-Dihydroorotate + NAD+ <=> Orotate + H+ + NADH (R01869, EC 1.3.1.14). Catalysed by dihydroorotate dehydrogenase (NAD+) catalytic subunit: JCM15949_05680.
* Orotate + 5-Phospho-alpha-D-ribose 1-diphosphate <=> Orotidine 5'-phosphate. Orotidine 5'-phosphate + Diphosphate <=> Orotate + 5-Phospho-alpha-D-ribose 1-diphosphate (R01870, EC 2.4.2.10). Catalysed by orotate phosphoribosyltransferase: pyrE (JCM15949_02150).
* dTMP <=> dTDP. ATP + dTMP <=> ADP + dTDP (R02094, EC 2.7.4.9). Catalysed by dTMP kinase: tmk (JCM15949_07560).
* Xanthosine 5'-phosphate <=> GMP. ATP + Xanthosine 5'-phosphate + Ammonia <=> AMP + Diphosphate + GMP (R01230, EC 6.3.5.2). Catalysed by GMP synthase (glutamine-hydrolysing): guaA (JCM15949_19740).
* Xanthosine 5'-phosphate <=> GMP. ATP + Xanthosine 5'-phosphate + L-Glutamine + H2O <=> AMP + Diphosphate + GMP + L-Glutamate (R01231, EC 6.3.5.2). Catalysed by GMP synthase (glutamine-hydrolysing): guaA.
* UDP-alpha-D-galactose <=> UDP-glucose. UDP-glucose <=> UDP-alpha-D-galactose (R00291, EC 5.1.3.2). Catalysed by UDP-glucose 4-epimerase: galE (JCM15949_21020).
* Glycolaldehyde <=> Glycolate. Glycolaldehyde + NAD+ + H2O <=> Glycolate + NADH + H+ (R01333, EC 1.2.1.21). Catalysed by lactaldehyde dehydrogenase / glycolaldehyde dehydrogenase: aldA (JCM15949_23970).
* Methylglyoxal <=> Pyruvate. Methylglyoxal + NAD+ + H2O <=> Pyruvate + NADH + H+ (R00203, EC 1.2.1.22). Catalysed by lactaldehyde dehydrogenase / glycolaldehyde dehydrogenase: aldA.
* D-Alanine <=> O-D-Alanyl-poly(ribitol phosphate). ATP + D-Alanine + Poly(ribitol phosphate) <=> AMP + Diphosphate + O-D-Alanyl-poly(ribitol phosphate) (R02718, EC 6.1.1.13). Catalysed by D-alanine--poly(phosphoribitol) ligase subunit 1: dltA (JCM15949_12200).
* Phosphoenolpyruvate <=> Pyruvate. Nucleoside triphosphate + Pyruvate <=> NDP + Phosphoenolpyruvate (R02320, EC 2.7.1.40). Catalysed by pyruvate kinase: pyk.
* GDP <=> GTP. GTP + Pyruvate <=> GDP + Phosphoenolpyruvate (R00430, EC 2.7.1.40). Catalysed by pyruvate kinase: pyk.
* Guanine <=> GMP. GMP + Diphosphate <=> Guanine + 5-Phospho-alpha-D-ribose 1-diphosphate (R01229, EC 2.4.2.8). Catalysed by hypoxanthine phosphoribosyltransferase: hpt (JCM15949_06060).
* Xanthine <=> Xanthosine 5'-phosphate. Xanthosine 5'-phosphate + Diphosphate <=> Xanthine + 5-Phospho-alpha-D-ribose 1-diphosphate (R02142, EC 2.4.2.8). Catalysed by hypoxanthine phosphoribosyltransferase: hpt.
* dATP <=> dADP. dATP + Pyruvate <=> dADP + Phosphoenolpyruvate (R01138, EC 2.7.1.40). Catalysed by pyruvate kinase: pyk.
* IMP <=> Hypoxanthine. IMP + Diphosphate <=> Hypoxanthine + 5-Phospho-alpha-D-ribose 1-diphosphate (R01132, EC 2.4.2.8). Catalysed by hypoxanthine phosphoribosyltransferase: hpt.
* CMP <=> Cytidine. ATP + Cytidine <=> ADP + CMP (R00513, EC 2.7.1.48). Catalysed by uridine kinase: udk (JCM15949_16200).
* CMP <=> Cytidine. UTP + Cytidine <=> UDP + CMP (R00516). Catalysed by uridine kinase: udk.
* CMP <=> Cytidine. GTP + Cytidine <=> GDP + CMP (R00517, EC 2.7.1.48). Catalysed by uridine kinase: udk.
* CMP <=> Cytidine. dATP + Cytidine <=> dADP + CMP (R01548). Catalysed by uridine kinase: udk.
* CMP <=> Cytidine. dGTP + Cytidine <=> dGDP + CMP (R02091). Catalysed by uridine kinase: udk.
* CMP <=> Cytidine. dCTP + Cytidine <=> dCDP + CMP (R02371). Catalysed by uridine kinase: udk.
* CMP <=> Cytidine. dUTP + Cytidine <=> dUDP + CMP (R02372). Catalysed by uridine kinase: udk.
* dUDP <=> dUMP. ATP + dUMP <=> ADP + dUDP (R02098, EC 2.7.4.9). Catalysed by dTMP kinase: tmk.
* UMP <=> Uridine. UTP + Uridine <=> UDP + UMP (R00967). Catalysed by uridine kinase: udk.
* UMP <=> Uridine. GTP + Uridine <=> GDP + UMP (R00968, EC 2.7.1.48). Catalysed by uridine kinase: udk.
* UMP <=> Uridine. ITP + Uridine <=> IDP + UMP (R00970). Catalysed by uridine kinase: udk.
* UMP <=> Uridine. dGTP + Uridine <=> dGDP + UMP (R01880). Catalysed by uridine kinase: udk.
* UMP <=> Uridine. dTTP + Uridine <=> dTDP + UMP (R02097). Catalysed by uridine kinase: udk.
* UMP <=> Uridine. dCTP + Uridine <=> dCDP + UMP (R02327). Catalysed by uridine kinase: udk.
* UMP <=> Uridine. dUTP + Uridine <=> dUDP + UMP (R02332). Catalysed by uridine kinase: udk.
* dGDP <=> dGTP. dGTP + Pyruvate <=> dGDP + Phosphoenolpyruvate (R01858, EC 2.7.1.40). Catalysed by pyruvate kinase: pyk.
* 3,4-Dihydroxymandelaldehyde <=> 3,4-Dihydroxyphenylethyleneglycol. 3,4-Dihydroxyphenylethyleneglycol + NAD+ <=> 3,4-Dihydroxymandelaldehyde + NADH + H+ (R04880, EC 1.1.1.1). Catalysed by acetaldehyde dehydrogenase / alcohol dehydrogenase: adhE_1, adhE_2.
* Ethanol <=> Acetaldehyde. Ethanol + NAD+ <=> Acetaldehyde + NADH + H+ (R00754, EC 1.1.1.1). Catalysed by acetaldehyde dehydrogenase / alcohol dehydrogenase: adhE_1, adhE_2.
* Butanal <=> Butanoyl-CoA. Butanal + CoA + NAD+ <=> Butanoyl-CoA + NADH + H+ (R01172, EC 1.2.1.10). Catalysed by acetaldehyde dehydrogenase / alcohol dehydrogenase: adhE_1, adhE_2.
* (S)-Lactaldehyde <=> (S)-Lactate. (S)-Lactaldehyde + NAD+ + H2O <=> (S)-Lactate + NADH + H+ (R01446, EC 1.2.1.22). Catalysed by lactaldehyde dehydrogenase / glycolaldehyde dehydrogenase: aldA.
* Glutaminyl-tRNA <=> L-Glutamyl-tRNA(Gln). Glutaminyl-tRNA + L-Glutamate + Orthophosphate + ADP <=> L-Glutamyl-tRNA(Gln) + L-Glutamine + ATP + H2O (R03905, EC 6.3.5.7). Catalysed by aspartyl-tRNA(Asn)/glutamyl-tRNA(Gln) amidotransferase subunit B: gatB (JCM15949_09450).
* L-Glutamyl-tRNA(Gln) <=> L-Glutamate. ATP + L-Glutamate + tRNA(Gln) <=> AMP + Diphosphate + L-Glutamyl-tRNA(Gln) (R03651, EC 6.1.1.24). Catalysed by nondiscriminating glutamyl-tRNA synthetase: gltX.
* trans-3-Chloroallyl aldehyde <=> trans-3-Chloro-2-propene-1-ol. trans-3-Chloro-2-propene-1-ol + NAD+ <=> trans-3-Chloroallyl aldehyde + NADH + H+ (R05233, EC 1.1.1.1). Catalysed by acetaldehyde dehydrogenase / alcohol dehydrogenase: adhE_1, adhE_2.
* cis-3-Chloroallyl aldehyde <=> cis-3-Chloro-2-propene-1-ol. cis-3-Chloro-2-propene-1-ol + NAD+ <=> cis-3-Chloroallyl aldehyde + NADH + H+ (R05234, EC 1.1.1.1). Catalysed by acetaldehyde dehydrogenase / alcohol dehydrogenase: adhE_1, adhE_2.

## Other genes on the map
* atpE (JCM15949_18590): F-type H+-transporting ATPase subunit c [K02110]
* atpA (JCM15949_18560): F-type H+/Na+-transporting ATPase subunit alpha [K02111; EC 7.1.2.2, 7.2.2.1]

## Modules complete in this genome
* F-type ATPase, prokaryotes and chloroplasts (M00157)
* UDP-GlcNAc biosynthesis, prokaryotes, Fru-6P => UDP-GlcNAc (M00909)
* UDP-MurNAc biosynthesis, Fru-6P => UDP-MurNAc (M00995)
* UDP-Galf biosynthesis, UDP-Glc => UDP-Galf (M01004)
